AGORA2 Bacteroides finegoldii DSM 17565: genome-scale metabolic model of Bacteroides finegoldii DSM 17565 (version 2.01)
AGORA2 reconstructs the metabolism of human-associated microbes: drafts from KBase/ModelSEED refined with the DEMETER pipeline (Heinken et al. 2023, PMID 36658342).

The model has 2366 reactions, 2089 metabolites and 729 genes. Metabolites by compartment: cytosol 1225, extracellular space 432, periplasm 432.

Subsystems (reactions, genes):
- Transport, periplasmatic: 862, 0
- Exchange/demand reaction: 448, 106
- Drug metabolism: 181, 7
- Fatty acid synthesis: 115, 12
- Glycerophospholipid metabolism: 96, 16
- Nucleotide interconversion: 63, 35
- Cell wall biosynthesis: 30, 19
- Lipopolysaccharide biosynthesis: 30, 10
- Glycolysis/gluconeogenesis: 25, 36
- Valine, leucine, and isoleucine metabolism: 24, 15
- Folate metabolism: 24, 24
- Glycine, serine, alanine, and threonine metabolism: 19, 22
- Arginine and proline metabolism: 18, 18
- Peptide metabolism: 18, 4
- Pentose phosphate pathway: 18, 18
- Biotin metabolism: 17, 8
- Citric acid cycle: 17, 19
- Methionine and cysteine metabolism: 16, 19
- Aminosugar metabolism: 15, 27
- NAD metabolism: 15, 14
- Fructose and mannose metabolism: 15, 15
- Pentose and glucuronate interconversions: 14, 16
- Starch and sucrose metabolism: 14, 25
- Vitamin B2 metabolism: 14, 13
- Vitamin B6 metabolism: 13, 14
- Pyruvate metabolism: 13, 13
- Ubiquinone and other terpenoid-quinone biosynthesis: 13, 12
- Purine synthesis: 12, 13
- CoA synthesis: 11, 8
- Thiamine metabolism: 11, 15
- Pyrimidine synthesis: 11, 18
- Histidine metabolism: 11, 9
- Phenylalanine metabolism: 11, 14
- Alanine and aspartate metabolism: 10, 19
- Glutamate metabolism: 10, 13
- Reactions with no subsystem: 10, 3
- Terpenoid backbone biosynthesis: 10, 8
- Pyrimidine catabolism: 10, 9
- Lysine metabolism: 9, 9
- Tryptophan metabolism: 9, 12
- Purine catabolism: 8, 7
- Bile acid metabolism: 6, 1
- Urea cycle: 6, 5
- Tyrosine metabolism: 5, 9
- Plant polysaccharide degradation: 5, 2
- Galactose metabolism: 5, 20
- Propanoate metabolism: 5, 6
- Nucleotide salvage pathway: 4, 3
- Inositol phosphate metabolism: 4, 2
- Fatty acid oxidation: 3, 6
- Butanoate metabolism: 3, 3
- Vitamin B12 metabolism: 3, 2
- Unassigned: 3, 5
- Cholesterol metabolism: 2, 2
- Nucleotide sugar metabolism: 2, 2
- Glyoxylate and dicarboxylate metabolism: 2, 4
- Others: 2, 2
- Sulfur metabolism: 2, 3
- ROS detoxification: 2, 4
- Aminobenzoate degradation: 1, 4
- Phosphonate and phosphinate metabolism: 1, 1
- Glutathione metabolism: 1, 4
- Beta-alanine metabolism: 1, 1
- Benzoate degradation: 1, 1
- Heparan sulfate degradation: 1, 2
- tRNA Charging: 1, 1
- Tetrahydrobiopterin metabolism: 1, 1
- Miscellaneous: 1, 1
- Squalene and cholesterol synthesis: 1, 1
- Aminophosphonate metabolism: 1, 1
- Zeatin biosynthesis: 1, 1

Biomass reaction biomass536: 0.0078094 acyl carrier protein + 0.029088 Peptidoglycan polymer (n subunits) + 0.50006 L-alanine + 0.0078094 S-Adenosyl-L-methionine + 0.28827 L-arginine + 0.23468 L-asparagine + 0.23468 L-aspartate + 40.1701 ATP + 0.0078094 calcium(2+) + 0.0078094 Chloride + 0.0078094 Coenzyme A + 0.0078094 Co2+ + 0.029088 core oligosaccharide lipid A + 0.12988 CTP + 0.0078094 Cu2+ + 0.08898 L-cysteine + 0.011747 dATP + 0.011747 dCTP + 0.011747 dGTP + DNA replication + 0.02504 dTDP-L-rhamnose + 0.011747 dTTP + 0.0078094 Flavin adenine dinucleotide oxidized + 0.0078094 Fe2+ + 0.0078094 Fe3+ + 0.25601 L-glutamine + 0.25601 L-glutamate + 0.5958 Glycine + 0.2091 GTP + 34.7965 Water + 0.092623 L-histidine + 0.28255 L-isoleucine + 0.0078094 potassium + 0.02504 KDO(2)-lipid IV(A) with laurate + 0.43866 L-leucine + 0.33355 L-lysine + 0.14934 L-methionine + 0.0078094 magnesium + 0.0078094 Mn2+ + 0.0078094 Nicotinamide adenine dinucleotide + 0.0078094 Nicotinamide adenine dinucleotide phosphate + 0.18056 L-phenylalanine + 0.21543 L-proline + Protein biosynthesis + 0.0078094 Pyridoxal 5-phosphate + 0.0078094 Riboflavin + RNA transcription + 0.2097 L-serine + 0.0078094 sulfate + 0.24665 L-threonine + 0.055157 L-tryptophan + 0.13425 L-tyrosine + 0.029088 Undecaprenyl diphosphate + 0.14027 UTP + 0.4116 L-valine + 0.0078094 Zinc => 0.029088 Peptidoglycan polymer (n-1 subunits) + 40 ADP + 0.0078094 apoprotein + Produced biomass + 40 proton + 39.9922 hydrogenphosphate + 0.6024 Diphosphate